One subsystem of Path2Models BMID000000141545, a genome-scale metabolic model of Bacteroides fragilis (strain 638R): 15 reactions and 18 genes.
The model assigns no subsystems; reactions are grouped by the KEGG pathway of their KEGG reaction, so a group may be only a fragment of its pathway. Arrows are two-way because the pipeline did not curate directions.

- H(+) + UDP-N-acetylmuramoyl-L-alanyl-D-glutamyl-6-carboxy-L-lysyl-D-alanyl-D-alanine + ADP + phosphate ⇌ UDP-N-acetylmuramoyl-L-alanyl-D-gamma-glutamyl-meso-2,6-diaminoheptanedioate(4-) + ATP + D-alanyl-D-alanine in the intracellular. UDP-N-acetylmuramoyl-L-alanyl-D-glutamyl-meso-2,6-diaminoheptanedioate:D-alanyl-D-alanine ligase(ADP-forming) (EC 6.3.2.10, 6.3.2.15), encoded by BF638R_0457 or MetaCyc_GHND_439_MONOMER. KEGG R04617.
- H(+) + D-alanyl-D-alanine + ADP + phosphate ⇌ 2 D-alanine zwitterion + ATP in the intracellular. D-alanine:D-alanine ligase (ADP-forming) (EC 6.3.2.4), encoded by BF638R_0500 or MetaCyc_GHND_480_MONOMER. KEGG R01150.
- H(+) + ADP + UDP-N-acetyl-alpha-D-muramoyl-L-alanyl-gamma-D-glutamyl-L-lysyl-D-alanyl-D-alanine + phosphate ⇌ ATP + D-alanyl-D-alanine + UDP-N-acetylmuramoyl-L-alanyl-D-gamma-glutamyl-L-lysine(3-) in the intracellular. UDP-N-acetylmuramoyl-L-alanyl-D-glutamyl-L-lysine:alanyl-D-alanine ligase (ADP-forming) (EC 6.3.2.10), encoded by BF638R_0457. KEGG R04573.
- H(+) + UDP-N-acetylmuramoyl-L-alanyl-D-gamma-glutamyl-meso-2,6-diaminoheptanedioate(4-) + ADP + phosphate ⇌ ATP + meso-2,6-diaminopimelic acid dizwitterion + UDP-N-acetylmuramoyl-L-alanyl-D-glutamate(4-) in the intracellular. UDP-N-acetylmuramoyl-L-alanyl-D-glutamate:(L)-meso-2,6-diaminoheptanedioate gamma-ligase (ADP-forming) (EC 6.3.2.13), encoded by BF638R_0310 or MetaCyc_GHND_296_MONOMER. KEGG R02788.
- H(+) + ADP + phosphate + UDP-N-acetylmuramoyl-L-alanyl-D-glutamate(4-) ⇌ UDP-N-acetylmuramoyl-L-alaninate(3-) + ATP + D-glutamate in the intracellular. UDP-N-acetylmuramoyl-L-alanine:D-glutamate ligase(ADP-forming) (EC 6.3.2.9), encoded by BF638R_0308 or MetaCyc_GHND_294_MONOMER. KEGG R02783.
- H(+) + UDP-N-acetylmuramoyl-L-alaninate(3-) + ADP + phosphate ⇌ ATP + L-alanine zwitterion + UDP-N-acetyl-alpha-D-muramate in the intracellular. UDP-N-acetylmuramate:L-alanine ligase (ADP-forming) (EC 6.3.2.8), encoded by BF638R_0305 or MetaCyc_GHND_291_MONOMER. KEGG R03193.
- H(+) + NADH(2-) + UDP-N-acetyl-3-O-(1-carboxylatovinyl)-alpha-D-glucosamine ⇌ UDP-N-acetyl-alpha-D-muramate + NAD(+) in the intracellular. UDP-N-acetylmuramate:NADP+ oxidoreductase (EC 1.1.1.158), encoded by BF638R_2870. KEGG R03191.
- H(+) + UDP-N-acetyl-3-O-(1-carboxylatovinyl)-alpha-D-glucosamine + NADPH ⇌ NADP(+) + UDP-N-acetyl-alpha-D-muramate in the intracellular. UDP-N-acetylmuramate:NADP+ oxidoreductase (EC 1.1.1.158), encoded by BF638R_2870 or MetaCyc_GHND_2785_MONOMER. KEGG R03192.
- H2O + Undecaprenyl diphosphate ⇌ H(+) + ditrans,octacis-undecaprenyl phosphate + phosphate in the intracellular. undecaprenyl-diphosphate phosphohydrolase (EC 3.6.1.27), encoded by BF638R_0054. KEGG R05627.
- undecaprenyldiphosphonato-N-acetylmuramoyl-L-alanyl-D-gamma-glutamyl-L-lysyl-D-alanyl-D-alanine + UMP(2-) ⇌ UDP-N-acetyl-alpha-D-muramoyl-L-alanyl-gamma-D-glutamyl-L-lysyl-D-alanyl-D-alanine + ditrans,octacis-undecaprenyl phosphate in the intracellular. UDPMurAc(oyl-L-Ala-D-gamma-Glu-L-Lys-D-Ala-D-Ala):undecaprenyl-phosphate phospho-N-acetylmuramoyl-pentapeptide-transferase (EC 2.7.8.13), encoded by BF638R_0309. KEGG R05629.
- UDP-N-acetylmuramoyl-L-alanyl-D-glutamyl-6-carboxy-L-lysyl-D-alanyl-D-alanine + ditrans,octacis-undecaprenyl phosphate ⇌ N-acetylmuramoyl-L-alanyl-D-glutamyl-meso-2,6-diaminopimelyl-D-alanyl-D-alanine-diphosphoundecaprenol + UMP(2-) in the intracellular. UDP-N-acetylmuramoyl-L-alanyl-gamma-D-glutamyl-meso-2,6-diaminopimeloyl-D-alanyl-D-alanine:undecaprenyl-phosphate phospho-N-acetylmuramoyl-pentapeptide-transferase (EC 2.7.8.13), encoded by BF638R_0309. KEGG R05630.
- H(+) + N-acetylmuramoyl-L-alanyl-D-glutamyl-meso-2,6-diaminopimelyl-D-alanyl-D-alanine-diphosphoundecaprenyl-N-acetylglucosamine + UDP ⇌ N-acetylmuramoyl-L-alanyl-D-glutamyl-meso-2,6-diaminopimelyl-D-alanyl-D-alanine-diphosphoundecaprenol + UDP-N-acetyl-alpha-D-glucosamine(2-) in the intracellular. UDP-N-acetyl-D-glucosamine:undecaprenyl-diphospho-N-acetylmuramoyl-L-alanyl-gamma-D-glutamyl-meso-2,6-diaminopimeloyl-D-alanyl-D-alanine 4-beta-N-acetylglucosaminlytransferase (EC 2.4.1.227), encoded by BF638R_0306 or MetaCyc_GHND_292_MONOMER. KEGG R05032, R06174.
- UDP-N-acetyl-alpha-D-glucosamine(2-) + phosphoenolpyruvate ⇌ UDP-N-acetyl-3-O-(1-carboxylatovinyl)-alpha-D-glucosamine + phosphate in the intracellular. Phosphoenolpyruvate:UDP-N-acetyl-D-glucosamine 1-carboxyvinyl-transferase (EC 2.5.1.7), encoded by BF638R_3518. KEGG R00660.
- H(+) + undecaprenyldiphosphonato-N-acetyl-(N-acetylglucosaminyl)muramoyl-L-alanyl-gamma-D-glutamyl-L-lysyl-D-alanyl-D-alanine + UDP ⇌ undecaprenyldiphosphonato-N-acetylmuramoyl-L-alanyl-D-gamma-glutamyl-L-lysyl-D-alanyl-D-alanine + UDP-N-acetyl-alpha-D-glucosamine(2-) in the intracellular. UDP-N-acetyl-D-glucosamine:N-acetyl-alpha-D-muramyl(oyl-L-Ala-gamma-D-Glu-L-Lys-D-Ala-D-Ala)-diphosphoundecaprenol 4-beta-N-acetylglucosaminlytransferase (EC 2.4.1.227), encoded by BF638R_0306 or MetaCyc_GHND_292_MONOMER. KEGG R05662, R06173.
- H(+) + ADP + ditrans,octacis-undecaprenyl phosphate ⇌ ATP + di-trans,poly-cis-undecaprenol in the intracellular. ATP:undecaprenol phosphotransferase (EC 2.7.1.66), encoded by MetaCyc_GHND_51_MONOMER. KEGG R05626.

Genes: BF638R_0457, MetaCyc_GHND_439_MONOMER, BF638R_0310, MetaCyc_GHND_296_MONOMER, BF638R_0305, MetaCyc_GHND_291_MONOMER, BF638R_0308, MetaCyc_GHND_294_MONOMER, BF638R_0500, MetaCyc_GHND_480_MONOMER, BF638R_3518, BF638R_2870, MetaCyc_GHND_2785_MONOMER, BF638R_0054, BF638R_0306, MetaCyc_GHND_292_MONOMER, BF638R_0309, MetaCyc_GHND_51_MONOMER

Subsystem: Peptidoglycan biosynthesis